54571.0 (lanl/friendlyNets): superpathway of chorismate metabolism
Organism: Streptomyces venezuelae
4 reactions and 3 genes.
The model file names no subsystems; reactions are grouped by the subsystem or pathway that their identifiers have in BiGG, VMH, KEGG or MetaCyc, so a group may be only a fragment of its pathway.

- H2O + GTP -> Formate + H+ + 7,8-Dihydroneopterin 3'-triphosphate in the cytosol. GTP 7,8-8,9-dihydrolase (EC 3.5.4.16), encoded by WP_015036881.1 or WP_015034456.1.
- 1-4-Dihydroxy-2-naphthoate + Farnesylfarnesylgeraniol -> CO2 + PPi + 2-Demethylmenaquinol 8 in the cytosol. 1,4-dihydroxy-2-naphthoate octaprenyltransferase (EC 2.5.1.74), no gene assigned.
- S-Adenosyl-L-methionine + 2-Demethylmenaquinol 8 <-> S-Adenosyl-homocysteine + H+ + Menaquinol 8 in the cytosol. S-adenosylmethione:2-demthylmenaquinole methyltransferase (menaquinone 8) (EC 2.1.1.163), encoded by WP_015035457.1.
- S-Adenosyl-L-methionine + 2-Octaprenyl-3-methyl-5-hydroxy-6-methoxy-1,4-benzoquinone -> S-Adenosyl-homocysteine + H+ + Ubiquinol-8 in the cytosol. 5-demethylubiquinone-8 methyltransferase (EC 2.1.1.64), no gene assigned.

Genes: WP_015036881.1, WP_015034456.1, WP_015035457.1